Achromobacter xylosoxidans GCA_022870085.1 (cristalzucsd/Achromobacter_xylosoxidans): Folate Metabolism
Organism: Achromobacter xylosoxidans
8 reactions and 18 genes.
The model file names no subsystems; reactions are grouped by the subsystem or pathway that their identifiers have in BiGG, VMH, KEGG or MetaCyc, so a group may be only a fragment of its pathway.

reaction | equation | compartment | EC | gene rule | PMID
GCALDD: Glycolaldehyde dehydrogenase | NAD+ + H2O + Glycolaldehyde => 2 H+ + Glycolate + NADH | cytoplasm | 1.2.1.21 | G_UON41476__46__1 or G_UON39628__46__1 or G_UON39628__46__1 or G_UON39628__46__1 or G_UON38421__46__1 or G_UON38051__46__1 or G_UON40624__46__1 or G_UON40008__46__1 | -
FTHFD: Formyltetrahydrofolate deformylase | 10-Formyltetrahydrofolate + H2O => H+ + 5,6,7,8-Tetrahydrofolate + Formate | cytoplasm | 3.5.1.10 | G_UON39095__46__1 | -
GLYCL: Glycine Cleavage System | NAD+ + 5,6,7,8-Tetrahydrofolate + Glycine => Ammonium + 5,10-Methylenetetrahydrofolate + NADH + CO2 | cytoplasm | 1.4.4.2, 1.8.1.4, 2.1.2.10 | (G_UON38519__46__1 and G_UON37774__46__1 and G_UON37733__46__1 and G_UON43252__46__1 and G_UON40540__46__1) or (G_UON40723__46__1 and G_UON40725__46__1 and G_UON40724__46__1) | -
MTHFD: Methylenetetrahydrofolate dehydrogenase (NADP) | NADP+ + 5,10-Methylenetetrahydrofolate <=> 5,10-Methenyltetrahydrofolate + NADPH | cytoplasm | 1.5.1.5 | G_UON37737__46__1 | -
MTHFC: Methenyltetrahydrofolate cyclohydrolase | H2O + 5,10-Methenyltetrahydrofolate <=> 10-Formyltetrahydrofolate + H+ | cytoplasm | 3.5.4.9, 1.5.1.15 | G_UON37737__46__1 | -
THFAT: Tetrahydrofolate aminomethyltransferase | H2O + 5,10-Methenyltetrahydrofolate => H+ + 5-Formyltetrahydrofolate | cytoplasm | 2.1.2.10 | G_UON40723__46__1 | -
FOMETRi: Aminomethyltransferase | H+ + 5-Formyltetrahydrofolate => H2O + 5,10-Methenyltetrahydrofolate | cytoplasm | 2.1.2.10 | G_UON40723__46__1 or G_UON40195__46__1 | -
MTHFR2: 5,10-methylenetetrahydrofolate reductase (NADH) | 2 H+ + 5,10-Methylenetetrahydrofolate + NADH => 5-Methyltetrahydrofolate + NAD+ | cytoplasm | 1.5.1.20 | G_UON40189__46__1 | -